Terpenoid backbone biosynthesis in Ligilactobacillus salivarius
Subsystem of Lactobacillus salivarius strain JCM 1045 (Tjmoutinho/Lactobacillus), a genome-scale metabolic model of Ligilactobacillus salivarius. It holds 8 reactions and 8 genes.
The model file names no subsystems; reactions are grouped by the subsystem or pathway that their identifiers have in BiGG, VMH, KEGG or MetaCyc, so a group may be only a fragment of its pathway.

1. ATP:(R)-mevalonate 5-phosphotransferase (rxn01607_c), EC 2.7.1.36
   ATP + Mevalonic acid <-> ADP + H+ + 5-phosphomevalonate  (cytosol)
   Genes: 1624__SBML_DOT4SBML_DOT__peg_._369 or 1624__SBML_DOT4SBML_DOT__peg_._1079

2. ATP:(R)-5-phosphomevalonate phosphotransferase (rxn02322_c), EC 2.7.4.2
   ATP + H+ + 5-phosphomevalonate <-> ADP + 5-diphosphomevalonate  (cytosol)
   Genes: 1624__SBML_DOT4SBML_DOT__peg_._367

3. ATP:(R)-5-diphosphomevalonate carboxy-lyase (adding ATP; isopentenyl-diphosphate-forming) (rxn00829_c), EC 4.1.1.33
   ATP + 5-diphosphomevalonate -> ADP + Phosphate + CO2 + Isopentenyldiphosphate  (cytosol)
   Genes: 1624__SBML_DOT4SBML_DOT__peg_._368

4. Isopentenyl-diphosphate delta3-delta2-isomerase (rxn00830_c), EC 5.3.3.2
   Isopentenyldiphosphate <-> DMAPP  (cytosol)
   Genes: 1624__SBML_DOT4SBML_DOT__peg_._366

5. Dimethylallyl-diphosphate:isopentenyl-diphosphate (rxn01213_c), EC 2.5.1.1
   Isopentenyldiphosphate + DMAPP -> PPi + H+ + Geranyldiphosphate  (cytosol)
   Genes: 1624__SBML_DOT4SBML_DOT__peg_._155

6. Geranyl-diphosphate:isopentenyl-diphosphate geranyltrans-transferase (rxn01466_c), EC 2.5.1.10
   Isopentenyldiphosphate + Geranyldiphosphate -> PPi + H+ + Farnesyldiphosphate  (cytosol)
   Genes: 1624__SBML_DOT4SBML_DOT__peg_._155 or 1624__SBML_DOT4SBML_DOT__peg_._155

7. Undecaprenyl diphosphate synthase (rxn09345_c), EC 2.5.1.31
   8 Isopentenyldiphosphate + Farnesyldiphosphate <-> 8 PPi + 8 H+ + Bactoprenyl diphosphate  (cytosol)
   Genes: 1624__SBML_DOT4SBML_DOT__peg_._182

8. (R)-Mevalonate:NAD+ oxidoreductase (CoA-acetylating) (rxn01500_c), EC 1.1.1.88
   2 NAD + CoA + Mevalonic acid <-> 2 NADH + 2 H+ + HMG-CoA  (cytosol)
   Genes: 1624__SBML_DOT4SBML_DOT__peg_._1832

Genes: 1624__SBML_DOT4SBML_DOT__peg_._366, 1624__SBML_DOT4SBML_DOT__peg_._368, 1624__SBML_DOT4SBML_DOT__peg_._369, 1624__SBML_DOT4SBML_DOT__peg_._1079, 1624__SBML_DOT4SBML_DOT__peg_._1832, 1624__SBML_DOT4SBML_DOT__peg_._155, 1624__SBML_DOT4SBML_DOT__peg_._367, 1624__SBML_DOT4SBML_DOT__peg_._182